filtered-Reactions.tbl (DriesClose/Validation-PaRMMoSaHN): TCA cycle III (animals)
Organism: an organism or community that the file does not name
8 reactions and 5 genes.

1. (S)-malate hydro-lyase (fumarate-forming) (rxn00799_c0), EC 4.2.1.2
   L-Malate <=> H2O + Fumarate  (cytosol)
   Genes: EGBHEG_02865 or EGBHEG_15415 or EGBHEG_15620
   KEGG R01082; MetaNetX MNXR99705

2. citrate hydroxymutase (rxn00973_c0), EC 4.2.1.3, 4.2.1.4
   Citrate <=> Isocitrate  (cytosol)
   Genes: EGBHEG_22805 or EGBHEG_23950
   KEGG R01324; MetaNetX MNXR95384

3. isocitrate hydro-lyase (cis-aconitate-forming) (rxn01388_c0), EC 4.2.1.3, 4.2.1.4
   Isocitrate <=> H2O + cis-Aconitate  (cytosol)
   Genes: EGBHEG_22805 or EGBHEG_23950
   KEGG R01900; MetaNetX MNXR95387

4. citrate hydro-lyase (cis-aconitate-forming) (rxn00974_c0), EC 4.2.1.3, 4.2.1.4
   Citrate <=> H2O + cis-Aconitate  (cytosol)
   Genes: EGBHEG_22805 or EGBHEG_23950
   KEGG R01325; MetaNetX MNXR95386

5. isocitrate hydro-lyase (cis-aconitate-forming) (rxn15280_c0), EC 4.2.1.3, 4.2.1.4
   D-threo-Isocitric acid <=> H2O + cis-Aconitate  (cytosol)
   Genes: EGBHEG_22805 or EGBHEG_23950

6. isocitrate hydro-lyase (cis-aconitate-forming) (rxn15281_c0), EC 4.2.1.3, 4.2.1.4
   D-erythro-Isocitric acid <=> H2O + cis-Aconitate  (cytosol)
   Genes: EGBHEG_22805 or EGBHEG_23950

7. citrate hydroxymutase (rxn15171_c0), EC 4.2.1.3, 4.2.1.4
   Citrate <=> D-threo-Isocitric acid  (cytosol)
   Genes: EGBHEG_22805 or EGBHEG_23950

8. citrate hydroxymutase (rxn15172_c0), EC 4.2.1.3, 4.2.1.4
   Citrate <=> D-erythro-Isocitric acid  (cytosol)
   Genes: EGBHEG_22805 or EGBHEG_23950